Sulfite metabolism in an organism or community that the file does not name
Subsystem of model_Formicicum_BIT2 (pg42876/Formicicum_project), a genome-scale metabolic model of an organism or community that the file does not name. It holds 3 reactions and 1 gene.
The model file names no subsystems; reactions are grouped by the subsystem or pathway that their identifiers have in BiGG, VMH, KEGG or MetaCyc, so a group may be only a fragment of its pathway.

1. cyan_c + tsul_c → h_c + so3_c + tcynt_c, EC 2.8.1.1
   Thiosulfate + Hydrogen cyanide => H+ + Thiocyanate + Sulfite  (cytosol)
   Genes: EKF86890

2. h_c + nadph_c + so3_c → h2o_c + h2s_c + nadp_c
   H+ + Nicotinamide adenine dinucleotide phosphate - reduced + Sulfite => Nicotinamide adenine dinucleotide phosphate + Hydrogen sulfide + H2O  (cytosol)

3. h_c + nadh_c + so3_c → h2o_c + h2s_c + nad_c
   H+ + Nicotinamide adenine dinucleotide - reduced + Sulfite => Nicotinamide adenine dinucleotide + Hydrogen sulfide + H2O  (cytosol)